Metabolic pathways - Enterobacter cloacae GGT036 (part 5 of 10)
KEGG pathway eclg01100
Organism: Enterobacter cloacae GGT036 (Prokaryotes > Bacteria > Enterobacteria > Enterobacter)
Genes are placed on KEGG's reference pathway by orthology. The organism may not use every step.

[Polyamine biosynthesis, arginine => agmatine => putrescine => spermidine (module M00133, complete in this genome)]
Step 4: S-Adenosylmethioninamine + Putrescine <=> Spermidine. Reaction R01920 (EC036_07530), as in step 3 of module M00034.

[CMP-KDO biosynthesis, ribulose-5P => CMP-KDO (module M00063, complete in this genome)]
Step 1: D-Ribulose 5-phosphate <=> D-Arabinose 5-phosphate. D-Arabinose 5-phosphate <=> D-Ribulose 5-phosphate (R01530, EC 5.3.1.13). Catalysed by arabinose-5-phosphate isomerase: EC036_39570.
Step 2: D-Arabinose 5-phosphate <=> 3-Deoxy-D-manno-octulosonate 8-phosphate. 3-Deoxy-D-manno-octulosonate 8-phosphate + Orthophosphate <=> Phosphoenolpyruvate + D-Arabinose 5-phosphate + H2O (R03254, EC 2.5.1.55). Catalysed by 2-dehydro-3-deoxyphosphooctonate aldolase (KDO 8-P synthase): EC036_25730.
Step 3: 3-Deoxy-D-manno-octulosonate 8-phosphate <=> 3-Deoxy-D-manno-octulosonate. 3-Deoxy-D-manno-octulosonate 8-phosphate + H2O <=> 3-Deoxy-D-manno-octulosonate + Orthophosphate (R03350, EC 3.1.3.45). Catalysed by 3-deoxy-D-manno-octulosonate 8-phosphate phosphatase (KDO 8-P phosphatase): EC036_39580.
Step 4: 3-Deoxy-D-manno-octulosonate <=> CMP-3-deoxy-D-manno-octulosonate. CTP + 3-Deoxy-D-manno-octulosonate <=> Diphosphate + CMP-3-deoxy-D-manno-octulosonate (R03351, EC 2.7.7.38). Catalysed by 3-deoxy-manno-octulosonate cytidylyltransferase (CMP-KDO synthetase): EC036_14770.

[Histidine degradation, histidine => N-formiminoglutamate => glutamate (module M00045, complete in this genome)]
Step 1: L-Histidine <=> Urocanate. L-Histidine <=> Urocanate + Ammonia (R01168, EC 4.3.1.3). Catalysed by histidine ammonia-lyase: EC036_12960.
Step 2: Urocanate <=> 4-Imidazolone-5-propanoate. 4-Imidazolone-5-propanoate <=> Urocanate + H2O (R02914, EC 4.2.1.49). Catalysed by urocanate hydratase: EC036_12950.
Step 3: 4-Imidazolone-5-propanoate <=> N-Formimino-L-glutamate. 4-Imidazolone-5-propanoate + H2O <=> N-Formimino-L-glutamate (R02288, EC 3.5.2.7). Catalysed by imidazolonepropionase: EC036_12920.
Step 4: N-Formimino-L-glutamate <=> N-Formyl-L-glutamate. Reaction R02286. No gene is listed for this step.
Step 5: N-Formyl-L-glutamate <=> L-Glutamate. Reaction R00525. No gene is listed for this step.
Alternative to steps 4-5: N-Formimino-L-glutamate <=> L-Glutamate. N-Formimino-L-glutamate + H2O <=> L-Glutamate + Formamide (R02285, EC 3.5.3.8). Catalysed by formiminoglutamase: EC036_12930.

[Assimilatory sulfate reduction, sulfate => H2S (module M00176, complete in this genome)]
Step 1: Sulfate <=> Adenylyl sulfate. ATP + Sulfate <=> Diphosphate + Adenylyl sulfate (R00529, EC 2.7.7.4). Catalysed by sulfate adenylyltransferase subunit 1: EC036_35210; sulfate adenylyltransferase subunit 2: EC036_35220.
Step 2: Adenylyl sulfate <=> 3'-Phosphoadenylyl sulfate. ATP + Adenylyl sulfate <=> ADP + 3'-Phosphoadenylyl sulfate (R00509, EC 2.7.1.25). Catalysed by adenylylsulfate kinase: EC036_35200.
Step 3: 3'-Phosphoadenylyl sulfate <=> Sulfite. Thioredoxin + 3'-Phosphoadenylyl sulfate <=> Thioredoxin disulfide + Sulfite + Adenosine 3',5'-bisphosphate (R02021, EC 1.8.4.8). Catalysed by phosphoadenosine phosphosulfate reductase: EC036_35250.
Step 4: Sulfite <=> Hydrogen sulfide. Hydrogen sulfide + 3 NADP+ + 3 H2O <=> Sulfite + 3 NADPH + 3 H+ (R00858, EC 1.8.1.2). Catalysed by sulfite reductase (NADPH) flavoprotein alpha-component: EC036_35270; sulfite reductase (NADPH) hemoprotein beta-component: EC036_35260.

[Glycine cleavage system (module M00621, complete in this genome)]
Step 1: Glycine + Lipoylprotein <=> [Protein]-S8-aminomethyldihydrolipoyllysine + CO2 (R03425, EC 1.4.4.2). Catalysed by glycine cleavage system P protein (glycine dehydrogenase): EC036_36270.
Step 2: [Protein]-S8-aminomethyldihydrolipoyllysine + Tetrahydrofolate <=> Dihydrolipoylprotein + 5,10-Methylenetetrahydrofolate + Ammonia (R04125, EC 2.1.2.10). Catalysed by glycine cleavage system T protein (aminomethyltransferase): EC036_36290.
Step 3: Dihydrolipoylprotein <=> Lipoylprotein. Dihydrolipoylprotein + NAD+ <=> Lipoylprotein + NADH + H+ (R03815, EC 1.8.1.4). Catalysed by dihydrolipoyl dehydrogenase: EC036_07460.
Step 4: From the substrate of step 2: Glycine + Tetrahydrofolate <=> Ammonia + 5,10-Methylenetetrahydrofolate. Glycine + Tetrahydrofolate + NAD+ <=> 5,10-Methylenetetrahydrofolate + Ammonia + CO2 + NADH + H+ (R01221, EC 1.4.1.27). Catalysed by glycine cleavage system P protein (glycine dehydrogenase): EC036_36270; dihydrolipoyl dehydrogenase: EC036_07460; glycine cleavage system T protein (aminomethyltransferase): EC036_36290; glycine cleavage system H protein: EC036_36280.

[Galactose degradation, Leloir pathway, galactose => alpha-D-glucose-1P (module M00632, complete in this genome)]
Step 1: D-Galactose <=> alpha-D-Galactose (R10619, EC 5.1.3.3). Catalysed by aldose 1-epimerase: EC036_12790.
Step 2: alpha-D-Galactose <=> alpha-D-Galactose 1-phosphate. ATP + alpha-D-Galactose <=> ADP + alpha-D-Galactose 1-phosphate (R01092, EC 2.7.1.6). Catalysed by galactokinase: EC036_12800.
Step 3: alpha-D-Galactose 1-phosphate + UDP-glucose <=> UDP-alpha-D-galactose + D-Glucose 1-phosphate. UDP-glucose + alpha-D-Galactose 1-phosphate <=> D-Glucose 1-phosphate + UDP-alpha-D-galactose (R00955, EC 2.7.7.12). Catalysed by UDPglucose--hexose-1-phosphate uridylyltransferase: EC036_12810.
Step 4: UDP-alpha-D-galactose <=> UDP-glucose. UDP-glucose <=> UDP-alpha-D-galactose (R00291, EC 5.1.3.2). Catalysed by UDP-glucose 4-epimerase: EC036_12820.

[Leucine biosynthesis, 2-oxoisovalerate => 2-oxoisocaproate (module M00432, complete in this genome)]
Step 1: 3-Methyl-2-oxobutanoic acid + Acetyl-CoA <=> alpha-Isopropylmalate. alpha-Isopropylmalate + CoA <=> Acetyl-CoA + 3-Methyl-2-oxobutanoic acid + H2O (R01213, EC 2.3.3.13). Catalysed by 2-isopropylmalate synthase: EC036_07020, EC036_34470.
Step 2: alpha-Isopropylmalate => (2R,3S)-3-Isopropylmalate. alpha-Isopropylmalate <=> 2-Isopropylmaleate + H2O (R03968, EC 4.2.1.33). Catalysed by 3-isopropylmalate/(R)-2-methylmalate dehydratase large subunit: EC036_07000, EC036_33930; 3-isopropylmalate/(R)-2-methylmalate dehydratase small subunit: EC036_06990, EC036_33920. Then: (2R,3S)-3-Isopropylmalate <=> 2-Isopropylmaleate + H2O (R04001, EC 4.2.1.33). Catalysed by 3-isopropylmalate/(R)-2-methylmalate dehydratase large subunit: EC036_07000, EC036_33930; 3-isopropylmalate/(R)-2-methylmalate dehydratase small subunit: EC036_06990, EC036_33920.
Step 3: (2R,3S)-3-Isopropylmalate <=> 4-Methyl-2-oxopentanoate. (2R,3S)-3-Isopropylmalate + NAD+ <=> (2S)-2-Isopropyl-3-oxosuccinate + NADH + H+ (R04426, EC 1.1.1.85). Catalysed by 3-isopropylmalate dehydrogenase: EC036_07010. Then: 4-Methyl-2-oxopentanoate + CO2 <=> (2S)-2-Isopropyl-3-oxosuccinate (R01652). Non-enzymatic.

[Fatty acid biosynthesis, initiation (module M00082, complete in this genome)]
Step 1: Acetyl-CoA <=> Malonyl-CoA. ATP + Acetyl-CoA + HCO3- <=> ADP + Orthophosphate + Malonyl-CoA (R00742, EC 6.4.1.2). Catalysed by acetyl-CoA carboxylase, biotin carboxylase subunit: EC036_40180; acetyl-CoA carboxylase carboxyl transferase subunit alpha: EC036_08140; acetyl-CoA carboxylase carboxyl transferase subunit beta: EC036_31520; acetyl-CoA carboxylase biotin carboxyl carrier protein: EC036_40170.
Step 2: Malonyl-CoA <=> Malonyl-[acyl-carrier protein]. Malonyl-CoA + Acyl-carrier protein <=> CoA + Malonyl-[acyl-carrier protein] (R01626, EC 2.3.1.39). Catalysed by [acyl-carrier-protein] S-malonyltransferase: EC036_16500.
Step 3: From the substrate of step 1: Acetyl-CoA <=> Acetyl-[acyl-carrier protein]. Reaction R01624. No gene is listed for this step.
Step 4: Acetyl-[acyl-carrier protein] + Malonyl-[acyl-carrier protein] <=> Acetoacetyl-[acp]. Reaction R04355 (EC036_31590, EC036_16530), as in step 1 of module M00083.
Alternative to steps 3-4: Acetyl-CoA + Malonyl-[acyl-carrier protein] <=> Acetoacetyl-[acp]. Acetyl-CoA + Malonyl-[acyl-carrier protein] <=> Acetoacetyl-[acp] + CoA + CO2 (R10707, EC 2.3.1.180). Catalysed by 3-oxoacyl-[acyl-carrier-protein] synthase III: EC036_16490; acetoacetyl-[acyl-carrier protein] synthase: EC036_04320.

[Pyruvate oxidation, pyruvate => acetyl-CoA (module M00307, complete in this genome)]
Step 1: Pyruvate + Thiamin diphosphate => 2-(alpha-Hydroxyethyl)thiamine diphosphate. Pyruvate + Thiamin diphosphate <=> 2-(alpha-Hydroxyethyl)thiamine diphosphate + CO2 (R00014, EC 1.2.4.1, 2.2.1.6). Catalysed by pyruvate dehydrogenase E1 component: EC036_07440; acetolactate synthase I/II/III large subunit: EC036_00340, EC036_07050, EC036_11360, EC036_36490, EC036_43200; acetolactate synthase I/III small subunit: EC036_00350, EC036_07060; acetolactate synthase II small subunit: EC036_43190.
Step 2: 2-(alpha-Hydroxyethyl)thiamine diphosphate + Enzyme N6-(lipoyl)lysine <=> [Dihydrolipoyllysine-residue acetyltransferase] S-acetyldihydrolipoyllysine + Thiamin diphosphate (R03270, EC 1.2.4.1). Catalysed by pyruvate dehydrogenase E1 component: EC036_07440.
Step 3: [Dihydrolipoyllysine-residue acetyltransferase] S-acetyldihydrolipoyllysine => Acetyl-CoA + Enzyme N6-(dihydrolipoyl)lysine. Acetyl-CoA + Enzyme N6-(dihydrolipoyl)lysine <=> CoA + [Dihydrolipoyllysine-residue acetyltransferase] S-acetyldihydrolipoyllysine (R02569, EC 2.3.1.12). Catalysed by pyruvate dehydrogenase E2 component (dihydrolipoyllysine-residue acetyltransferase): EC036_07450.
Alternative to steps 1-3: Pyruvate <=> Acetyl-CoA. Pyruvate + CoA + NAD+ <=> Acetyl-CoA + CO2 + NADH + H+ (R00209, EC 1.2.1.104). Catalysed by pyruvate dehydrogenase E1 component: EC036_07440; dihydrolipoyl dehydrogenase: EC036_07460; pyruvate dehydrogenase E2 component (dihydrolipoyllysine-residue acetyltransferase): EC036_07450. Alternatively: 2 Reduced ferredoxin + Acetyl-CoA + CO2 + 2 H+ <=> 2 Oxidized ferredoxin + Pyruvate + CoA (R01196, EC 1.2.7.1). Catalysed by pyruvate-ferredoxin/flavodoxin oxidoreductase: EC036_22990. Alternatively: Pyruvate + CoA + Oxidized flavodoxin <=> Acetyl-CoA + CO2 + Reduced flavodoxin (R10866, EC 1.2.8.1). Catalysed by pyruvate-ferredoxin/flavodoxin oxidoreductase: EC036_22990.
Step 4: Enzyme N6-(dihydrolipoyl)lysine <=> Enzyme N6-(lipoyl)lysine. Reaction R07618 (EC036_07460), as in step 6 of module M00009.

[dTDP-L-Rha biosynthesis, Glc-1P => dTDP-L-Rha (module M00793, complete in this genome)]
Step 1: D-Glucose 1-phosphate <=> dTDP-glucose. dTTP + D-Glucose 1-phosphate <=> Diphosphate + dTDP-glucose (R02328, EC 2.7.7.24). Catalysed by glucose-1-phosphate thymidylyltransferase: EC036_29260.
Step 2: dTDP-glucose <=> dTDP-4-oxo-6-deoxy-D-glucose. dTDP-glucose <=> dTDP-4-oxo-6-deoxy-D-glucose + H2O (R06513, EC 4.2.1.46). Catalysed by dTDP-glucose 4,6-dehydratase: EC036_29280.
Step 3: dTDP-4-oxo-6-deoxy-D-glucose <=> dTDP-4-dehydro-beta-L-rhamnose (R06514, EC 5.1.3.13). Catalysed by dTDP-4-dehydrorhamnose 3,5-epimerase: EC036_29250.
Step 4: dTDP-4-dehydro-beta-L-rhamnose <=> dTDP-L-rhamnose. dTDP-L-rhamnose + NADP+ <=> dTDP-4-dehydro-beta-L-rhamnose + NADPH + H+ (R02777, EC 1.1.1.133). Catalysed by dTDP-4-dehydrorhamnose reductase: EC036_29270.

[Aerobactin biosynthesis, lysine => aerobactin (module M00918, complete in this genome)]
Step 1: L-Lysine <=> N6-Hydroxy-L-lysine. L-Lysine + Oxygen + NADPH + H+ <=> N6-Hydroxy-L-lysine + NADP+ + H2O (R00448, EC 1.14.13.59). Catalysed by lysine N6-hydroxylase: EC036_28790.
Step 2: N6-Hydroxy-L-lysine <=> N6-Acetyl-N6-hydroxy-L-lysine. Acetyl-CoA + N6-Hydroxy-L-lysine <=> CoA + N6-Acetyl-N6-hydroxy-L-lysine (R03168, EC 2.3.1.102). Catalysed by acetyl CoA:N6-hydroxylysine acetyl transferase: EC036_28770.
Step 3: N6-Acetyl-N6-hydroxy-L-lysine + Citrate <=> N2-Citryl-N6-acetyl-N6-hydroxy-L-lysine. Citrate + N6-Acetyl-N6-hydroxy-L-lysine + ATP <=> N2-Citryl-N6-acetyl-N6-hydroxy-L-lysine + AMP + Diphosphate (R10090, EC 6.3.2.38). Catalysed by N2-citryl-N6-acetyl-N6-hydroxylysine synthase: EC036_28760.
Step 4: N2-Citryl-N6-acetyl-N6-hydroxy-L-lysine <=> Aerobactin. N2-Citryl-N6-acetyl-N6-hydroxy-L-lysine + N6-Acetyl-N6-hydroxy-L-lysine + ATP <=> Aerobactin + AMP + Diphosphate (R10091, EC 6.3.2.39). Catalysed by aerobactin synthase: EC036_28780.

[Thiamine salvage pathway, HMP/HET => TMP (module M00899, complete in this genome)]
Step 1: 5-(2-Hydroxyethyl)-4-methylthiazole <=> 4-Methyl-5-(2-phosphooxyethyl)thiazole. ATP + 5-(2-Hydroxyethyl)-4-methylthiazole <=> ADP + 4-Methyl-5-(2-phosphooxyethyl)thiazole (R04448, EC 2.7.1.50). Catalysed by hydroxyethylthiazole kinase: EC036_29800.
Step 2: New starting compound: 4-Amino-5-hydroxymethyl-2-methylpyrimidine <=> 4-Amino-2-methyl-5-(phosphooxymethyl)pyrimidine. ATP + 4-Amino-5-hydroxymethyl-2-methylpyrimidine <=> ADP + 4-Amino-2-methyl-5-(phosphooxymethyl)pyrimidine (R03471, EC 2.7.1.49). Catalysed by hydroxymethylpyrimidine/phosphomethylpyrimidine kinase: EC036_29790.
Step 3: 4-Amino-2-methyl-5-(phosphooxymethyl)pyrimidine <=> 4-Amino-5-hydroxymethyl-2-methylpyrimidine diphosphate. Reaction R04509 (EC036_29790), as in step 7 of module M00127.
Step 4: 4-Amino-5-hydroxymethyl-2-methylpyrimidine diphosphate + 4-Methyl-5-(2-phosphooxyethyl)thiazole <=> Thiamin monophosphate. 4-Amino-5-hydroxymethyl-2-methylpyrimidine diphosphate + 4-Methyl-5-(2-phosphooxyethyl)thiazole <=> Diphosphate + Thiamin monophosphate (R03223, EC 2.5.1.3). Catalysed by thiamine-phosphate pyrophosphorylase: EC036_02430.

[dTDP-D-Fuc4NAc biosynthesis, Glc-1P => dTDP-D-Fuc4NAc (module M01025, complete in this genome)]
Step 1: D-Glucose 1-phosphate <=> dTDP-glucose. Reaction R02328 (EC036_29260), as in step 1 of module M00793.
Step 2: dTDP-glucose <=> dTDP-4-oxo-6-deoxy-D-glucose. Reaction R06513 (EC036_29280), as in step 2 of module M00793.
Step 3: dTDP-4-oxo-6-deoxy-D-glucose <=> dTDP-4-amino-4,6-dideoxy-D-galactose. dTDP-4-amino-4,6-dideoxy-D-galactose + 2-Oxoglutarate <=> dTDP-4-oxo-6-deoxy-D-glucose + L-Glutamate (R04438, EC 2.6.1.59). Catalysed by dTDP-4-amino-4,6-dideoxygalactose transaminase: EC036_43020.
Step 4: dTDP-4-amino-4,6-dideoxy-D-galactose <=> dTDP-4-acetamido-4,6-dideoxy-alpha-D-galactose. Acetyl-CoA + dTDP-4-amino-4,6-dideoxy-D-galactose <=> CoA + dTDP-4-acetamido-4,6-dideoxy-alpha-D-galactose (R10142, EC 2.3.1.210). Catalysed by dTDP-4-amino-4,6-dideoxy-D-galactose acyltransferase: EC036_43030.

[Serine biosynthesis, glycerate-3P => serine (module M00020, complete in this genome)]
Step 1: 3-Phospho-D-glycerate <=> 3-Phosphonooxypyruvate. 3-Phospho-D-glycerate + NAD+ <=> 3-Phosphonooxypyruvate + NADH + H+ (R01513, EC 1.1.1.95). Catalysed by D-3-phosphoglycerate dehydrogenase / 2-oxoglutarate reductase: EC036_36370.
Step 2: 3-Phosphonooxypyruvate <=> O-Phospho-L-serine. O-Phospho-L-serine + 2-Oxoglutarate <=> 3-Phosphonooxypyruvate + L-Glutamate (R04173, EC 2.6.1.52). Catalysed by phosphoserine aminotransferase: EC036_14670.
Step 3: O-Phospho-L-serine <=> L-Serine. O-Phospho-L-serine + H2O <=> L-Serine + Orthophosphate (R00582, EC 3.1.3.3). Catalysed by phosphoserine phosphatase: EC036_06320.

[Phenylalanine biosynthesis, chorismate => phenylpyruvate => phenylalanine (module M00024, complete in this genome)]
Step 1: Chorismate <=> Prephenate (R01715, EC 5.4.99.5). Catalysed by chorismate mutase: EC036_28730; chorismate mutase / prephenate dehydratase: EC036_33550; chorismate mutase / prephenate dehydrogenase: EC036_33570.
Step 2: Prephenate <=> Phenylpyruvate. Prephenate <=> Phenylpyruvate + H2O + CO2 (R01373, EC 4.2.1.51). Catalysed by chorismate mutase / prephenate dehydratase: EC036_33550.
Step 3: Phenylpyruvate <=> L-Phenylalanine. L-Phenylalanine + 2-Oxoglutarate <=> Phenylpyruvate + L-Glutamate (R00694, EC 2.6.1.1, 2.6.1.57, 2.6.1.9). Catalysed by aspartate aminotransferase: EC036_14870; histidinol-phosphate aminotransferase: EC036_29100; aromatic-amino-acid transaminase: EC036_03000.

[Tyrosine biosynthesis, chorismate => HPP => tyrosine (module M00025, complete in this genome)]
Step 1: Chorismate <=> Prephenate. Reaction R01715 (EC036_28730, EC036_33550, EC036_33570), as in step 1 of module M00024.
Step 2: Prephenate <=> 3-(4-Hydroxyphenyl)pyruvate. Prephenate + NAD+ <=> 3-(4-Hydroxyphenyl)pyruvate + CO2 + NADH + H+ (R01728, EC 1.3.1.12). Catalysed by chorismate mutase / prephenate dehydrogenase: EC036_33570.
Step 3: 3-(4-Hydroxyphenyl)pyruvate <=> L-Tyrosine. L-Tyrosine + 2-Oxoglutarate <=> 3-(4-Hydroxyphenyl)pyruvate + L-Glutamate (R00734, EC 2.6.1.1, 2.6.1.57, 2.6.1.9). Catalysed by aspartate aminotransferase: EC036_14870; histidinol-phosphate aminotransferase: EC036_29100; aromatic-amino-acid transaminase: EC036_03000.

[Proline biosynthesis, glutamate => proline (module M00015, complete in this genome)]
Step 1: L-Glutamate <=> L-Glutamyl 5-phosphate. ATP + L-Glutamate <=> ADP + L-Glutamyl 5-phosphate (R00239, EC 2.7.2.11). Catalysed by glutamate 5-kinase: EC036_08720.
Step 2: L-Glutamyl 5-phosphate <=> L-Glutamate 5-semialdehyde. L-Glutamate 5-semialdehyde + Orthophosphate + NADP+ <=> L-Glutamyl 5-phosphate + NADPH + H+ (R03313, EC 1.2.1.41). Catalysed by glutamate-5-semialdehyde dehydrogenase: EC036_08730.
Step 3: L-Glutamate 5-semialdehyde <=> (S)-1-Pyrroline-5-carboxylate. L-Glutamate 5-semialdehyde <=> (S)-1-Pyrroline-5-carboxylate + H2O (R03314). Non-enzymatic.
Step 4: (S)-1-Pyrroline-5-carboxylate <=> L-Proline. L-Proline + NADP+ <=> (S)-1-Pyrroline-5-carboxylate + NADPH + H+ (R01251, EC 1.5.1.2). Catalysed by pyrroline-5-carboxylate reductase: EC036_09490.

[UDP-Glc biosynthesis, Glc => UDP-Glc (module M00549, complete in this genome)]
Step 1: alpha-D-Glucose <=> alpha-D-Glucose 6-phosphate. Reaction R01786 (EC036_31830), as in step 1 of module M00001.
Step 2: alpha-D-Glucose 6-phosphate <=> D-Glucose 1-phosphate. D-Glucose 1-phosphate <=> alpha-D-Glucose 6-phosphate (R00959, EC 5.4.2.2). Catalysed by phosphoglucomutase: EC036_12350.
Step 3: D-Glucose 1-phosphate <=> UDP-glucose. UTP + D-Glucose 1-phosphate <=> Diphosphate + UDP-glucose (R00289, EC 2.7.7.9). Catalysed by UTP--glucose-1-phosphate uridylyltransferase: EC036_25450, EC036_29290.

[Betaine biosynthesis, choline => betaine (module M00555, complete in this genome)]
Step 1: Choline <=> Betaine aldehyde. Choline + Acceptor <=> Betaine aldehyde + Reduced acceptor (R01025, EC 1.1.99.1). Catalysed by choline dehydrogenase: EC036_11390.
Step 2: Betaine aldehyde <=> Betaine. Betaine aldehyde + NAD+ + H2O <=> Betaine + NADH + 2 H+ (R02565, EC 1.2.1.8). Catalysed by betaine-aldehyde dehydrogenase: EC036_11400. Alternatively: Betaine aldehyde + NADP+ + H2O <=> Betaine + NADPH + 2 H+ (R02566, EC 1.2.1.8). Catalysed by betaine-aldehyde dehydrogenase: EC036_11400.

[Assimilatory nitrate reduction, nitrate => ammonia (module M00531, complete in this genome)]
Step 1: Nitrate <=> Nitrite. Nitrite + Acceptor + H2O <=> Nitrate + Reduced acceptor (R00798, EC 1.7.99.-). Catalysed by assimilatory nitrate reductase catalytic subunit: EC036_25600; nitrate reductase gamma subunit: EC036_22510.
Step 2: Nitrite <=> Ammonia. Ammonia + 3 NAD+ + 2 H2O <=> Nitrite + 3 NADH + 3 H+ (R00787, EC 1.7.1.15, 1.7.1.4). Catalysed by nitrite reductase [NAD(P)H]: EC036_25610; nitrite reductase (NADH) large subunit: EC036_41120; nitrite reductase (NADH) small subunit: EC036_41130. Alternatively: Ammonia + 3 NADP+ + 2 H2O <=> Nitrite + 3 NADPH + 3 H+ (R00789, EC 1.7.1.4). Catalysed by nitrite reductase [NAD(P)H]: EC036_25610.

[Phosphatidylethanolamine (PE) biosynthesis, PA => PS => PE (module M00093, complete in this genome)]
Step 1: Phosphatidate <=> CDP-diacylglycerol. CTP + Phosphatidate <=> Diphosphate + CDP-diacylglycerol (R01799, EC 2.7.7.41). Catalysed by phosphatidate cytidylyltransferase: EC036_08040.
Step 2: CDP-diacylglycerol <=> Phosphatidylserine. CDP-diacylglycerol + L-Serine <=> CMP + Phosphatidylserine (R01800, EC 2.7.8.8). Catalysed by CDP-diacylglycerol---serine O-phosphatidyltransferase: EC036_33470.
Step 3: Phosphatidylserine <=> Phosphatidylethanolamine. Phosphatidylserine <=> Phosphatidylethanolamine + CO2 (R02055, EC 4.1.1.65). Catalysed by phosphatidylserine decarboxylase: EC036_03860.

[Arginine biosynthesis, ornithine => arginine (module M00844, complete in this genome)]
Step 1: Carbamoyl phosphate + L-Ornithine <=> L-Citrulline. Carbamoyl phosphate + L-Ornithine <=> Orthophosphate + L-Citrulline (R01398, EC 2.1.3.3). Catalysed by ornithine carbamoyltransferase: EC036_04930, EC036_05020.
Step 2: L-Citrulline + L-Aspartate <=> N-(L-Arginino)succinate. ATP + L-Citrulline + L-Aspartate <=> AMP + Diphosphate + N-(L-Arginino)succinate (R01954, EC 6.3.4.5). Catalysed by argininosuccinate synthase: EC036_39320.
Step 3: N-(L-Arginino)succinate <=> L-Arginine + Fumarate. N-(L-Arginino)succinate <=> Fumarate + L-Arginine (R01086, EC 4.3.2.1). Catalysed by argininosuccinate lyase: EC036_43310.

[Sulfoquinovose degradation, sulfoglycolytic Embden-Meyerhof pathway, beta-sulfoquinovose => (S)-DHPS (module M01049, complete in this genome)]
Step 1: 6-Sulfo-beta-D-quinovose <=> 6-Deoxy-6-sulfo-D-fructose (R10765, EC 5.3.1.31). Catalysed by sulfoquinovose isomerase: EC036_44070.
Step 2: 6-Deoxy-6-sulfo-D-fructose <=> 6-Deoxy-6-sulfo-D-fructose 1-phosphate. ATP + 6-Deoxy-6-sulfo-D-fructose <=> ADP + 6-Deoxy-6-sulfo-D-fructose 1-phosphate (R10970, EC 2.7.1.184). Catalysed by sulfofructose kinase: EC036_44040.
Step 3: 6-Deoxy-6-sulfo-D-fructose 1-phosphate <=> (2S)-3-Sulfolactaldehyde. 6-Deoxy-6-sulfo-D-fructose 1-phosphate <=> Glycerone phosphate + (2S)-3-Sulfolactaldehyde (R10760, EC 4.1.2.57). Catalysed by sulfofructosephosphate aldolase: EC036_44060.
Step 4: (2S)-3-Sulfolactaldehyde <=> (2S)-2,3-Dihydroxypropane-1-sulfonate. (2S)-2,3-Dihydroxypropane-1-sulfonate + NAD+ <=> (2S)-3-Sulfolactaldehyde + NADH + H+ (R10719, EC 1.1.1.373). Catalysed by 4-hydroxybutyrate dehydrogenase / sulfolactaldehyde 3-reductase: EC036_44050.

[GDP-Man biosynthesis, Fru-6P => GDP-Man (module M01000, complete in this genome)]
Step 1: D-Fructose 6-phosphate <=> D-Mannose 6-phosphate. D-Mannose 6-phosphate <=> D-Fructose 6-phosphate (R00772, EC 5.3.1.8). Catalysed by mannose-6-phosphate isomerase: EC036_18900.
Step 2: D-Mannose 6-phosphate <=> D-Mannose 1-phosphate (R01818, EC 5.4.2.8). Catalysed by phosphomannomutase: EC036_29350.
Step 3: D-Mannose 1-phosphate <=> GDP-mannose. GTP + D-Mannose 1-phosphate <=> Diphosphate + GDP-mannose (R00885, EC 2.7.7.13). Catalysed by mannose-1-phosphate guanylyltransferase: EC036_29360.

[Cysteine biosynthesis, serine => cysteine (module M00021, complete in this genome)]
Step 1: L-Serine <=> O-Acetyl-L-serine. L-Serine + Acetyl-CoA <=> O-Acetyl-L-serine + CoA (R00586, EC 2.3.1.30). Catalysed by serine O-acetyltransferase: EC036_01510.
Step 2: O-Acetyl-L-serine + Hydrogen sulfide <=> L-Cysteine. O-Acetyl-L-serine + Hydrogen sulfide <=> L-Cysteine + Acetate (R00897, EC 2.5.1.47). Catalysed by cysteine synthase: EC036_10120, EC036_32020.

[C10-C20 isoprenoid biosynthesis, bacteria (module M00364, complete in this genome)]
Step 1: Dimethylallyl diphosphate + Isopentenyl diphosphate <=> Geranyl diphosphate. Dimethylallyl diphosphate + Isopentenyl diphosphate <=> Diphosphate + Geranyl diphosphate (R01658, EC 2.5.1.1). Catalysed by farnesyl diphosphate synthase: EC036_09840.
Step 2: Geranyl diphosphate + Isopentenyl diphosphate <=> trans,trans-Farnesyl diphosphate. Geranyl diphosphate + Isopentenyl diphosphate <=> Diphosphate + trans,trans-Farnesyl diphosphate (R02003, EC 2.5.1.10). Catalysed by farnesyl diphosphate synthase: EC036_09840.
Step 3: trans,trans-Farnesyl diphosphate + Isopentenyl diphosphate <=> Geranylgeranyl diphosphate. Reaction R02061. No gene is listed for this step.

[Cysteine biosynthesis, homocysteine + serine => cysteine (module M00338, complete in this genome)]
Step 1: L-Serine + L-Homocysteine <=> L-Cystathionine. L-Serine + L-Homocysteine <=> L-Cystathionine + H2O (R01290, EC 4.2.1.22). Catalysed by cystathionine beta-synthase: EC036_18270.
Step 2: L-Cystathionine <=> L-Cysteine. L-Cystathionine + H2O <=> L-Cysteine + Ammonia + 2-Oxobutanoate (R01001, EC 4.4.1.1). Catalysed by cystathionine gamma-lyase: EC036_18260.

[Glutathione biosynthesis, glutamate => glutathione (module M00118, complete in this genome)]
Step 1: L-Glutamate <=> gamma-L-Glutamyl-L-cysteine. ATP + L-Glutamate + L-Cysteine <=> ADP + Orthophosphate + gamma-L-Glutamyl-L-cysteine (R00894, EC 6.3.2.2). Catalysed by glutamate---cysteine ligase: EC036_34500; glutamate---cysteine ligase / carboxylate-amine ligase: EC036_11200.
Step 2: gamma-L-Glutamyl-L-cysteine <=> Glutathione. ATP + gamma-L-Glutamyl-L-cysteine + Glycine <=> ADP + Orthophosphate + Glutathione (R00497, EC 6.3.2.3). Catalysed by glutathione synthase: EC036_36710.

[Phosphate acetyltransferase-acetate kinase pathway, acetyl-CoA => acetate (module M00579, complete in this genome)]
Step 1: Acetyl-CoA <=> Acetyl phosphate. Acetyl-CoA + Orthophosphate <=> CoA + Acetyl phosphate (R00230, EC 2.3.1.8). Catalysed by phosphate acetyltransferase: EC036_31280.
Step 2: Acetyl phosphate <=> Acetate. ATP + Acetate <=> ADP + Acetyl phosphate (R00315, EC 2.7.2.1). Catalysed by acetate kinase: EC036_31270.

[Glycogen degradation, glycogen => glucose-6P (module M00855, complete in this genome)]
Step 1: Starch <=> D-Glucose 1-phosphate. Starch + Orthophosphate <=> Amylose + D-Glucose 1-phosphate (R02111, EC 2.4.1.1). Catalysed by glycogen phosphorylase: EC036_41480, EC036_41550; 4-alpha-glucanotransferase: EC036_41470; glycogen debranching enzyme: EC036_41580.
Step 2: D-Glucose 1-phosphate <=> D-Glucose 6-phosphate (R08639, EC 5.4.2.2). Catalysed by phosphoglucomutase: EC036_12350.

[Lipoic acid biosynthesis, plants and bacteria, octanoyl-ACP => dihydrolipoyl-E2/H (module M00881, complete in this genome)]
Step 1: Octanoyl-[acp] <=> [Lipoyl-carrier protein E2]-N6-octanoyl-L-lysine. Reaction R12427. No gene is listed for this step.
Step 2: [Lipoyl-carrier protein E2]-N6-octanoyl-L-lysine <=> Enzyme N6-(dihydrolipoyl)lysine. [Lipoyl-carrier protein E2]-N6-octanoyl-L-lysine + [Fe-S] cluster scaffold protein carrying a [4Fe-4S]2+ cluster + 2 S-Adenosyl-L-methionine + 2 Reduced [2Fe-2S] ferredoxin + 8 H+ <=> Enzyme N6-(dihydrolipoyl)lysine + [Fe-S] cluster scaffold protein + 2 Hydrogen sulfide + 4 Fe2+ + 2 L-Methionine + 2 5'-Deoxyadenosine + 2 Oxidized [2Fe-2S] ferredoxin (R12423, EC 2.8.1.8). Catalysed by lipoyl synthase: EC036_11950.
Step 3: From the substrate of step 1: Octanoyl-[acp] <=> [Glycine cleavage system H]-N6-octanoyl-L-lysine. Reaction R12428. No gene is listed for this step.
Step 4: [Glycine cleavage system H]-N6-octanoyl-L-lysine <=> Dihydrolipoylprotein. [Glycine cleavage system H]-N6-octanoyl-L-lysine + [Fe-S] cluster scaffold protein carrying a [4Fe-4S]2+ cluster + 2 S-Adenosyl-L-methionine + 2 Reduced [2Fe-2S] ferredoxin + 8 H+ <=> Dihydrolipoylprotein + [Fe-S] cluster scaffold protein + 2 Hydrogen sulfide + 4 Fe2+ + 2 L-Methionine + 2 5'-Deoxyadenosine + 2 Oxidized [2Fe-2S] ferredoxin (R12424, EC 2.8.1.8). Catalysed by lipoyl synthase: EC036_11950.

[Proline degradation, proline => glutamate (module M00970, complete in this genome)]
Step 1: L-Proline <=> (S)-1-Pyrroline-5-carboxylate. L-Proline + Quinone <=> (S)-1-Pyrroline-5-carboxylate + Hydroquinone (R01253, EC 1.5.5.2). Catalysed by RHH-type transcriptional regulator, proline utilization regulon repressor / proline dehydrogenase / delta 1-pyrroline-5-carboxylate dehydrogenase: EC036_15770.
Step 2: (S)-1-Pyrroline-5-carboxylate <=> L-Glutamate 5-semialdehyde. L-Glutamate 5-semialdehyde <=> (S)-1-Pyrroline-5-carboxylate + H2O (R03314). Non-enzymatic.
Step 3: L-Glutamate 5-semialdehyde <=> L-Glutamate. L-Glutamate 5-semialdehyde + NADP+ + H2O <=> L-Glutamate + NADPH + H+ (R13148, EC 1.2.1.88). Catalysed by RHH-type transcriptional regulator, proline utilization regulon repressor / proline dehydrogenase / delta 1-pyrroline-5-carboxylate dehydrogenase: EC036_15770.

[GDP-L-Fuc biosynthesis, GDP-Man => GDP-L-Fuc (module M01016, complete in this genome)]
Step 1: GDP-mannose <=> GDP-4-dehydro-6-deoxy-D-mannose. GDP-mannose <=> GDP-4-dehydro-6-deoxy-D-mannose + H2O (R00888, EC 4.2.1.47). Catalysed by GDPmannose 4,6-dehydratase: EC036_29400.
Step 2: GDP-4-dehydro-6-deoxy-D-mannose <=> GDP-L-fucose. GDP-L-fucose + NADP+ <=> GDP-4-dehydro-6-deoxy-D-mannose + NADPH + H+ (R05692, EC 1.1.1.271). Catalysed by GDP-L-fucose synthase: EC036_29390.

[UDP-ManNAcA biosynthesis, UDP-GlcNAc => UDP-ManNAcA (module M01014, complete in this genome)]
Step 1: UDP-N-acetyl-alpha-D-glucosamine <=> UDP-N-acetyl-D-mannosamine (R00420, EC 5.1.3.14). Catalysed by UDP-N-acetylglucosamine 2-epimerase (non-hydrolysing): EC036_43050.
Step 2: UDP-N-acetyl-D-mannosamine <=> UDP-N-acetyl-D-mannosaminouronate. UDP-N-acetyl-D-mannosamine + 2 NAD+ + H2O <=> UDP-N-acetyl-D-mannosaminouronate + 2 NADH + 2 H+ (R03317, EC 1.1.1.336). Catalysed by UDP-N-acetyl-D-mannosaminuronic acid dehydrogenase: EC036_43040.

[Reductive citrate cycle (Arnon-Buchanan cycle) (module M00173, partly present)]
Step 1: Acetyl-CoA <=> Pyruvate. Reaction R01196 (EC036_22990), as in the alternative to steps 1-3 of module M00307. Alternatively: Reaction R10866 (EC036_22990), as in the alternative to steps 1-3 of module M00307.
Step 2: Pyruvate <=> Phosphoenolpyruvate. ATP + Pyruvate + H2O <=> AMP + Phosphoenolpyruvate + Orthophosphate (R00199, EC 2.7.9.2). Catalysed by pyruvate, water dikinase: EC036_17950.
Step 3: Phosphoenolpyruvate <=> Oxaloacetate. Orthophosphate + Oxaloacetate <=> H2O + Phosphoenolpyruvate + CO2 (R00345, EC 4.1.1.31). Catalysed by phosphoenolpyruvate carboxylase: EC036_43350.
Step 4: Oxaloacetate <=> (S)-Malate. Reaction R00342 (EC036_39950), as in step 10 of module M00009.
Step 5: (S)-Malate <=> Fumarate. Reaction R01082 (EC036_18310, EC036_18910, EC036_28150, EC036_18920), as in step 9 of module M00009.
Step 6: Fumarate <=> Succinate. Reaction R02164 (EC036_12530, EC036_12540, EC036_12510, EC036_12520, EC036_03830, EC036_03820, EC036_03810, EC036_03800), as in step 8 of module M00009. Alternatively: Succinate + NAD+ <=> Fumarate + NADH + H+ (R00402, EC 1.3.1.6). Catalysed by fumarate reductase (NADH): EC036_28130.
Step 7: Succinate <=> Succinyl-CoA. Reaction R00405 (EC036_12580, EC036_12570), as in step 7 of module M00009.
Step 8: Succinyl-CoA <=> 2-Oxoglutarate. Reaction R01197. No gene is listed for this step.
Step 9: 2-Oxoglutarate <=> Isocitrate. Reaction R00267 (EC036_16940), as in step 3 of module M00009.
Step 10: Isocitrate <=> cis-Aconitate. Reaction R01900 (EC036_07500, EC036_24300), as in step 2 of module M00009.
Step 11: cis-Aconitate <=> Citrate. Reaction R01325 (EC036_07500, EC036_24300), as in step 2 of module M00009.
Step 12: Citrate <=> (3S)-Citryl-CoA. Reaction R01322. No gene is listed for this step.
